Reactions with no subsystem in Bdellovibrio bacteriovorus HD100 (part 2 of 2)
Subsystem of KBase model GCF_000196175.1, a genome-scale metabolic model of Bdellovibrio bacteriovorus HD100. It holds 183 reactions and 152 genes.

- NADH + H+ + 11-methyl-trans-dodec-2-enoyl-ACP -> NAD + 11-methyl-dodecanoyl-ACP in the cytosol. 11-methyl-trans-dodec-2-enoyl-ACP:NAD+ oxidoreductase (A-specific) (EC 1.3.1.0), no gene assigned.
- Malonyl-acyl-carrierprotein- + 11-methyl-dodecanoyl-ACP -> CO2 + ACP + 13-methyl-3-oxo-tetra-decanoyl-ACP in the cytosol. 11-methyl-dodecanoyl-ACP:malonyl-[acyl-carrier-protein] C-acyltransferase (decarboxylating) (EC 2.3.1.0), encoded by BD_RS09180 and fabF.
- NADPH + H+ + 13-methyl-3-oxo-tetra-decanoyl-ACP <-> NADP + 13-methyl-3-hydroxy-tetra-decanoyl-ACP in the cytosol. 13-methyl-3-oxo-tetra-decanoyl-ACP:NADP+ oxidoreductase (EC 1.1.1.0), encoded by fabG.
- 13-methyl-3-hydroxy-tetra-decanoyl-ACP -> H2O + 13-methyl-trans-tetra-dec-2-enoyl-ACP in the cytosol. 13-methyl-3-hydroxy-tetra-decanoyl-ACP hydro-lyase (EC 4.2.1.0), no gene assigned.
- NADH + H+ + 13-methyl-trans-tetra-dec-2-enoyl-ACP -> NAD + 13-methyl-tetra-decanoyl-ACP in the cytosol. 13-methyl-trans-tetra-dec-2-enoyl-ACP:NAD+ oxidoreductase (A-specific) (EC 1.3.1.0), no gene assigned.
- Malonyl-acyl-carrierprotein- + 13-methyl-tetra-decanoyl-ACP -> CO2 + ACP + 15-methyl-3-oxo-hexa-decanoyl-ACP in the cytosol. 13-methyl-tetra-decanoyl-ACP:malonyl-[acyl-carrier-protein] C-acyltransferase (decarboxylating) (EC 2.3.1.0), encoded by BD_RS09180 and fabF.
- NADPH + H+ + 15-methyl-3-oxo-hexa-decanoyl-ACP <-> NADP + 15-methyl-3-hydroxy-hexa-decanoyl-ACP in the cytosol. 15-methyl-3-oxo-hexa-decanoyl-ACP:NADP+ oxidoreductase (EC 1.1.1.0), encoded by fabG.
- 15-methyl-3-hydroxy-hexa-decanoyl-ACP -> H2O + 15-methyl-trans-hexa-dec-2-enoyl-ACP in the cytosol. 15-methyl-3-hydroxy-hexa-decanoyl-ACP hydro-lyase (EC 4.2.1.0), no gene assigned.
- NADH + H+ + 15-methyl-trans-hexa-dec-2-enoyl-ACP -> NAD + 15-methyl-hexa-decanoyl-ACP in the cytosol. 15-methyl-trans-hexa-dec-2-enoyl-ACP:NAD+ oxidoreductase (A-specific) (EC 1.3.1.0), no gene assigned.
- NADPH + H+ + 4-methyl-3-oxo-pentanoyl-ACP <-> NADP + 4-methyl-3-hydroxy-pentanoyl-ACP in the cytosol. 4-methyl-3-oxo-pentanoyl-ACP:NADP+ oxidoreductase (EC 1.1.1.0), encoded by fabG.
- NADPH + H+ + 4-methyl-3-oxo-hexanoyl-ACP <-> NADP + 4-methyl-3-hydroxy-hexanoyl-ACP in the cytosol. 4-methyl-3-oxo-hexanoyl-ACP:NADP+ oxidoreductase (EC 1.1.1.0), encoded by fabG.
- 4-methyl-3-hydroxy-hexanoyl-ACP -> H2O + 4-methyl-trans-hex-2-enoyl-ACP in the cytosol. 4-methyl-3-hydroxy-hexanoyl-ACP hydro-lyase (EC 4.2.1.0), no gene assigned.
- NADH + H+ + 4-methyl-trans-hex-2-enoyl-ACP -> NAD + 4-methyl-hexanoyl-ACP in the cytosol. 4-methyl-trans-hex-2-enoyl-ACP:NAD+ oxidoreductase (A-specific) (EC 1.3.1.0), no gene assigned.
- Malonyl-acyl-carrierprotein- + 4-methyl-hexanoyl-ACP -> CO2 + ACP + 6-methyl-3-oxo-octanoyl-ACP in the cytosol. 4-methyl-hexanoyl-ACP:malonyl-[acyl-carrier-protein] C-acyltransferase (decarboxylating) (EC 2.3.1.0), encoded by fabF and BD_RS09180.
- NADPH + H+ + 6-methyl-3-oxo-octanoyl-ACP <-> NADP + 6-methyl-3-hydroxy-octanoyl-ACP in the cytosol. 6-methyl-3-oxo-octanoyl-ACP:NADP+ oxidoreductase (EC 1.1.1.0), encoded by fabG.
- 6-methyl-3-hydroxy-octanoyl-ACP -> H2O + 6-methyl-trans-oct-2-enoyl-ACP in the cytosol. 6-methyl-3-hydroxy-octanoyl-ACP hydro-lyase (EC 4.2.1.0), no gene assigned.
- NADH + H+ + 6-methyl-trans-oct-2-enoyl-ACP -> NAD + 6-methyl-octanoyl-ACP in the cytosol. 6-methyl-trans-oct-2-enoyl-ACP:NAD+ oxidoreductase (A-specific) (EC 1.3.1.0), no gene assigned.
- Malonyl-acyl-carrierprotein- + 6-methyl-octanoyl-ACP -> CO2 + ACP + 8-methyl-3-oxo-decanoyl-ACP in the cytosol. 6-methyl-octanoyl-ACP:malonyl-[acyl-carrier-protein] C-acyltransferase (decarboxylating) (EC 2.3.1.0), encoded by fabF and BD_RS09180.
- NADPH + H+ + 8-methyl-3-oxo-decanoyl-ACP <-> NADP + 8-methyl-3-hydroxy-decanoyl-ACP in the cytosol. 8-methyl-3-oxo-decanoyl-ACP:NADP+ oxidoreductase (EC 1.1.1.0), encoded by fabG.
- 8-methyl-3-hydroxy-decanoyl-ACP -> H2O + 8-methyl-trans-dec-2-enoyl-ACP in the cytosol. 8-methyl-3-hydroxy-decanoyl-ACP hydro-lyase (EC 4.2.1.0), no gene assigned.
- NADH + H+ + 8-methyl-trans-dec-2-enoyl-ACP -> NAD + 8-methyl-decanoyl-ACP in the cytosol. 8-methyl-trans-dec-2-enoyl-ACP:NAD+ oxidoreductase (A-specific) (EC 1.3.1.0), no gene assigned.
- Malonyl-acyl-carrierprotein- + 8-methyl-decanoyl-ACP -> CO2 + ACP + 10-methyl-3-oxo-dodecanoyl-ACP in the cytosol. 8-methyl-decanoyl-ACP:malonyl-[acyl-carrier-protein] C-acyltransferase (decarboxylating) (EC 2.3.1.0), encoded by BD_RS09180 and fabF.
- NADPH + H+ + 10-methyl-3-oxo-dodecanoyl-ACP <-> NADP + 10-methyl-3-hydroxy-dodecanoyl-ACP in the cytosol. 10-methyl-3-oxo-dodecanoyl-ACP:NADP+ oxidoreductase (EC 1.1.1.0), encoded by fabG.
- 10-methyl-3-hydroxy-dodecanoyl-ACP -> H2O + 10-methyl-trans-dodec-2-enoyl-ACP in the cytosol. 10-methyl-3-hydroxy-dodecanoyl-ACP hydro-lyase (EC 4.2.1.0), no gene assigned.
- NADH + H+ + 10-methyl-trans-dodec-2-enoyl-ACP -> NAD + 10-methyl-dodecanoyl-ACP in the cytosol. 10-methyl-trans-dodec-2-enoyl-ACP:NAD+ oxidoreductase (A-specific) (EC 1.3.1.0), no gene assigned.
- Malonyl-acyl-carrierprotein- + 10-methyl-dodecanoyl-ACP -> CO2 + ACP + 12-methyl-3-oxo-tetra-decanoyl-ACP in the cytosol. 10-methyl-dodecanoyl-ACP:malonyl-[acyl-carrier-protein] C-acyltransferase (decarboxylating) (EC 2.3.1.0), encoded by BD_RS09180 and fabF.
- NADPH + H+ + 12-methyl-3-oxo-tetra-decanoyl-ACP <-> NADP + 12-methyl-3-hydroxy-tetra-decanoyl-ACP in the cytosol. 12-methyl-3-oxo-tetra-decanoyl-ACP:NADP+ oxidoreductase (EC 1.1.1.0), encoded by fabG.
- 12-methyl-3-hydroxy-tetra-decanoyl-ACP -> H2O + 12-methyl-trans-tetra-dec-2-enoyl-ACP in the cytosol. 12-methyl-3-hydroxy-tetra-decanoyl-ACP hydro-lyase (EC 4.2.1.0), no gene assigned.
- NADH + H+ + 12-methyl-trans-tetra-dec-2-enoyl-ACP -> NAD + 12-methyl-tetra-decanoyl-ACP in the cytosol. 12-methyl-trans-tetra-dec-2-enoyl-ACP:NAD+ oxidoreductase (A-specific) (EC 1.3.1.0), no gene assigned.
- Malonyl-acyl-carrierprotein- + 12-methyl-tetra-decanoyl-ACP -> CO2 + ACP + 14-methyl-3-oxo-hexa-decanoyl-ACP in the cytosol. 12-methyl-tetra-decanoyl-ACP:malonyl-[acyl-carrier-protein] C-acyltransferase (decarboxylating) (EC 2.3.1.0), encoded by BD_RS09180 and fabF.
- NADPH + H+ + 14-methyl-3-oxo-hexa-decanoyl-ACP <-> NADP + 14-methyl-3-hydroxy-hexa-decanoyl-ACP in the cytosol. 14-methyl-3-oxo-hexa-decanoyl-ACP:NADP+ oxidoreductase (EC 1.1.1.0), encoded by fabG.
- 14-methyl-3-hydroxy-hexa-decanoyl-ACP -> H2O + 14-methyl-trans-hexa-dec-2-enoyl-ACP in the cytosol. 14-methyl-3-hydroxy-hexa-decanoyl-ACP hydro-lyase (EC 4.2.1.0), no gene assigned.
- NADH + H+ + 14-methyl-trans-hexa-dec-2-enoyl-ACP -> NAD + 14-methyl-hexa-decanoyl-ACP in the cytosol. 14-methyl-trans-hexa-dec-2-enoyl-ACP:NAD+ oxidoreductase (A-specific) (EC 1.3.1.0), no gene assigned.
- Citrate <-> Isocitrate in the cytosol. citrate hydroxymutase (EC 4.2.1.3), encoded by BD_RS12725 and acnA.
- -> DNA replication in the cytosol. DNA replication, encoded by topA and BD_RS07195 and dnaE and dnaG and gyrA and priA and gyrB and BD_RS15285 and BD_RS09000 and scpB and ligA and dnaN and dnaX and smc and dnaA and BD_RS04790 and holA.
- Isopentenyldiphosphate + all-trans-Heptaprenyl diphosphate -> PPi + H+ + Farnesylfarnesylgeraniol in the cytosol. rxn12008 (EC 2.5.1.-), encoded by BD_RS02540.
- H2O + gly-asp-L <-> Glycine + L-Aspartate in the cytosol. aminopeptidase (EC 3.4.13.18), encoded by (map and map) or BD_RS17175 or pepN or BD_RS11660.
- H2O + Gly-Phe <-> Glycine + L-Phenylalanine in the cytosol. Gly-Phe aminopeptidase (EC 3.4.11.2), encoded by (map and map) or BD_RS17175 or pepN or BD_RS11660.
- H2O + L-alanylglycine <-> Glycine + L-Alanine in the cytosol. aminopeptidase (EC 3.4.13.18), encoded by (map and map) or BD_RS17175 or pepN or BD_RS11660.
- H2O + Gly-Tyr <-> Glycine + L-Tyrosine in the cytosol. Gly-Try aminopeptidase (EC 3.4.11.2), encoded by (map and map) or BD_RS17175 or pepN or BD_RS11660.
- H2O + Gly-Gln <-> Glycine + L-Glutamine in the cytosol. aminopeptidase (EC 3.4.13.18), encoded by (map and map) or BD_RS17175 or pepN or BD_RS11660.
- H2O + Gly-Cys <-> Glycine + L-Cysteine in the cytosol. Gly-Cys aminopeptidase (EC 3.4.11.2), encoded by (map and map) or BD_RS17175 or pepN or BD_RS11660.
- H2O + gly-glu-L <-> L-Glutamate + Glycine in the cytosol. methionyl aminopeptidase, encoded by (map and map) or BD_RS17175 or pepN or BD_RS11660.
- H2O + ala-L-glu-L <-> L-Glutamate + L-Alanine in the cytosol. methionyl aminopeptidase, encoded by (map and map) or BD_RS17175 or pepN or BD_RS11660.
- 2-Oxoglutarate + 4-Hydroxy-L-glutamate <-> L-Glutamate + 4-Hydroxy-2-oxoglutarate in the cytosol. 4-Hydroxy-L-glutamate:2-oxoglutarate aminotransferase (EC 2.6.1.23), encoded by BD_RS02845.
- L-Glutamate + H+ + L-3-Cyanoalanine -> H2O + CO2 + gamma-Glutamyl-3-aminopropiononitrile in the cytosol. gamma-glutamyltranspeptidase family protein (EC 2.3.2.2), encoded by ggt.
- H2O + ala-L-Thr-L <-> L-Alanine + L-Threonine in the cytosol. methionyl aminopeptidase, encoded by (map and map) or BD_RS17175 or pepN or BD_RS11660.
- H2O + Ala-Gln <-> L-Alanine + L-Glutamine in the cytosol. aminopeptidase (EC 3.4.13.18), encoded by (map and map) or BD_RS17175 or pepN or BD_RS11660.
- H2O + ala-L-asp-L <-> L-Alanine + L-Aspartate in the cytosol. aminopeptidase (EC 3.4.13.18), encoded by (map and map) or BD_RS17175 or pepN or BD_RS11660.
- H2O + Ala-His <-> L-Alanine + L-Histidine in the cytosol. aminopeptidase (EC 3.4.13.18), encoded by (map and map) or BD_RS17175 or pepN or BD_RS11660.
- H2O + H+ + met-L-ala-L <-> L-Alanine + L-Methionine in the cytosol. methionyl aminopeptidase, encoded by (map and map) or BD_RS17175 or pepN or BD_RS11660.
- H2O + Gly-Met <-> Glycine + L-Methionine in the cytosol. aminopeptidase (EC 3.4.13.18), encoded by (map and map) or BD_RS17175 or pepN or BD_RS11660.
- H2O + Gly-Leu <-> Glycine + L-Leucine in the cytosol. Gly-Leu aminopeptidase (EC 3.4.11.2), encoded by (map and map) or BD_RS17175 or pepN or BD_RS11660.
- H2O + gly-asn-L <-> Glycine + L-Asparagine in the cytosol. methionyl aminopeptidase, encoded by (map and map) or BD_RS17175 or pepN or BD_RS11660.
- L-Glutamine + Chorismate -> Pyruvate + L-Glutamate + H+ + ABEE in the cytosol. para-aminobenzoate synthetase component II, no gene assigned.
- Pyruvate + 2-Hydroxyethyl-ThPP -> TPP + ALCTT in the cytosol. 2-Acetolactate pyruvate-lyase (carboxylating) (EC 2.2.1.6), no gene assigned.
- Malonyl-acyl-carrierprotein- + 4-methyl-pentanoyl-ACP -> CO2 + ACP + 6-methyl-3-oxo-heptanoyl-ACP in the cytosol. 4-methyl-pentanoyl-ACP:malonyl-[acyl-carrier-protein] C-acyltransferase (decarboxylating) (EC 2.3.1.0), encoded by fabF and BD_RS09180.
- NADPH + H+ + 6-methyl-3-oxo-heptanoyl-ACP <-> NADP + 6-methyl-3-hydroxy-heptanoyl-ACP in the cytosol. 6-methyl-3-oxo-heptanoyl-ACP:NADP+ oxidoreductase (EC 1.1.1.0), encoded by fabG.
- NAD + TTP <-> NADP + H+ + dTDP in the cytosol. NAD kinase (dTTP) (EC 2.7.1.23), encoded by BD_RS14530.
- H2O + gly-pro-L -> Glycine + L-Proline in the cytosol. methionyl aminopeptidase, encoded by (map and map) or BD_RS17175 or pepN or BD_RS11660.
- O2 + 2 2-Methylbutyryl-CoA <-> 2 H2O + 2 Tiglyl-CoA in the cytosol. (S)-2-methylbutanoyl-CoA:oxygen 2,3-oxidoreductase (EC 1.3.99.2), encoded by BD_RS08990 and BD_RS09940.
- ATP + CoA + fa4 -> PPi + AMP + fa4coa in the cytosol. FACOAL150(anteiso) (EC 6.2.1.3), encoded by BD_RS01290 and BD_RS14425 and BD_RS08220.
- Malonyl-acyl-carrierprotein- + 6-methyl-heptanoyl-ACP -> CO2 + ACP + 8-methyl-3-oxo-nonanoyl-ACP in the cytosol. 6-methyl-heptanoyl-ACP:malonyl-[acyl-carrier-protein] C-acyltransferase (decarboxylating) (EC 2.3.1.0), encoded by fabF and BD_RS09180.
- NADPH + H+ + 8-methyl-3-oxo-nonanoyl-ACP <-> NADP + 8-methyl-3-hydroxy-nonanoyl-ACP in the cytosol. 8-methyl-3-oxo-nonanoyl-ACP:NADP+ oxidoreductase (EC 1.1.1.0), encoded by fabG.
- ATP + H2CO3 + AIR -> ADP + Phosphate + H+ + 5'-Phosphoribosyl-4-carboxy-5-aminoimidazole in the cytosol. NCAIR synthetase and NCAIR mutase, encoded by BD_RS13790.
- Acetyl-CoA + Carboxybiotin-carboxyl-carrier protein -> Malonyl-CoA + Holo-[carboxylase] in the cytosol. Acetyl-CoA:carbon-dioxide ligase (ADP-forming) (EC 6.4.1.2), encoded by BD_RS17660.
- H+ + dATP + GMP <-> GDP + dADP in the cytosol. guanylate kinase (GMP:dATP), encoded by gmk.
- -> RNA transcription in the cytosol. RNA transcription, encoded by rnc and nusA and rpoB and BD_RS08300 and rpoC and rnpA and BD_RS13505 and trmD and rpoD.
- O2 + 4 H+ + 4 Cytochrome c2+ <-> 2 H2O + 4 Cytochrome c3+ in the cytosol. Ferrocytochrome-c:oxygen oxidoreductase (EC 1.7.2.1, 1.9.3.1), encoded by coxB or BD_RS11925 or ctaD or ccoN or ccoN or BD_RS01335.
- H2O + NAD + Aminoacetaldehyde -> NADH + Glycine + 2 H+ in the cytosol. aldehyde dehydrogenase (aminoacetaldehyde, NAD), encoded by BD_RS10365.
- H2O + Ala-Leu -> L-Alanine + L-Leucine in the cytosol. aminopeptidase (EC 3.4.13.18), encoded by (map and map) or BD_RS17175 or pepN or BD_RS11660.
- ATP + CoA + fa12 -> PPi + AMP + fa12coa in the cytosol. FACOAL170(anteiso) (EC 6.2.1.3), encoded by BD_RS01290 and BD_RS14425 and BD_RS08220.
- -> Protein biosynthesis in the cytosol. Protein biosynthesis, encoded by pheT and rpsG and gatC and rpsL and rpmA and rpsB and rpmF and fmt and tilS and rplS and gatA and BD_RS00315 and alaS and lysS and rpsO and rpsF and gltX and rpsJ and trpS and rpsR and rpsK and rpmI and rplT and cysS and rplJ and aspS and rplF and BD_RS13500 and metG and rpmD and rplE and rpsD and leuS and rplL and ileS and asnS and rpmB and BD_RS02100 and tyrS and rplU and rpsQ and rpsT and rplA and rpsN and rplN and rplI and rpsI and thrS and rpsE and rplB and BD_RS04350 and rplC and rpsS and rpsC and rpsM and rpsU and hisS and rplD and pheS and rplM and rplV and gatB and serS and rplR and rpmC and rplW and rpsH and rpsD and rplP and rpsP and rpmG and rplO and argS.
- Malonyl-acyl-carrierprotein- + 12-methyl-tridecanoyl-ACP -> CO2 + ACP + 14-methyl-3-oxo-pentadecanoyl-ACP in the cytosol. 12-methyl-tridecanoyl-ACP:malonyl-[acyl-carrier-protein] C-acyltransferase (decarboxylating) (EC 2.3.1.0), encoded by BD_RS09180 and fabF.
- NADPH + H+ + 14-methyl-3-oxo-pentadecanoyl-ACP <-> NADP + 14-methyl-3-hydroxy-pentadecanoyl-ACP in the cytosol. 14-methyl-3-oxo-pentadecanoyl-ACP:NADP+ oxidoreductase (EC 1.1.1.0), encoded by fabG.
- hexadecanoyl-acp + Malonyl-acyl-carrierprotein- -> CO2 + ACP + 3-Oxooctodecanoyl-ACP in the cytosol. 3-Oxooctodecanoyl-ACP:malonyl-[acyl-carrier-protein] C-acyltransferase (decarboxylating) (EC 2.3.1.0), encoded by BD_RS09180 and fabF.
- NADPH + H+ + 3-Oxooctodecanoyl-ACP <-> NADP + 3-Hydroxyoctodecanoyl-ACP in the cytosol. 3-Hydroxyoctodecanoyl-ACP:NADP+ oxidoreductase (EC 1.1.1.0), encoded by fabG.
- H2O + 5-Hydroxyisourate -> CO2 + H+ + (R)-Allantoin in the cytosol. rxn04132, no gene assigned.
- D-mannose-6-phosphate <-> D-fructose-6-phosphate in the cytosol. D-mannose-6-phosphate aldose-ketose-isomerase (EC 5.3.1.8), encoded by BD_RS13370 and BD_RS13465.
- D-glucose-6-phosphate <-> D-fructose-6-phosphate in the cytosol. D-glucose-6-phosphate aldose-ketose-isomerase (EC 5.3.1.9), encoded by BD_RS03400.
- ATP + CoA + fa1 -> PPi + AMP + fa1coa in the cytosol. FACOAL140(ISO) (EC 6.2.1.3), encoded by BD_RS01290 and BD_RS14425 and BD_RS08220.
- 4a-Hydroxytetrahydrobiopterin <-> H2O + Dihydrobiopterin in the cytosol. 4a-hydroxytetrahydrobiopterin hydro-lyase (EC 4.2.1.96), encoded by BD_RS04100.
- ATP + CoA + fa11 -> PPi + AMP + fa11coa in the cytosol. FACOAL170(ISO) (EC 6.2.1.3), encoded by BD_RS01290 and BD_RS14425 and BD_RS08220.
- ATP + CoA + fa3 -> PPi + AMP + fa3coa in the cytosol. FACOAL150(ISO) (EC 6.2.1.3), encoded by BD_RS01290 and BD_RS14425 and BD_RS08220.
- NAD + Dihydrolipoamide <-> NADH + H+ + Lipoamide in the cytosol. Dihydrolipoamide:NAD+ oxidoreductase (EC 1.8.1.4), encoded by lpdA or lpdA.
- H2O + 5-Hydroxyisourate -> CO2 + H+ + Allantoin in the cytosol. rxn04133, no gene assigned.
- H2O + Acetamide -> NH3 + Acetate in the cytosol. Acetamide amidohydrolase (EC 3.5.1.4), encoded by BD_RS04360.
- Malonyl-acyl-carrierprotein- + 8-methyl-nonanoyl-ACP -> CO2 + ACP + 10-methyl-3-oxo-undecanoyl-ACP in the cytosol. 8-methyl-nonanoyl-ACP:malonyl-[acyl-carrier-protein] C-acyltransferase (decarboxylating) (EC 2.3.1.0), encoded by BD_RS09180 and fabF.
- NADPH + H+ + 10-methyl-3-oxo-undecanoyl-ACP <-> NADP + 10-methyl-3-hydroxy-undecanoyl-ACP in the cytosol. 10-methyl-3-oxo-undecanoyl-ACP:NADP+ oxidoreductase (EC 1.1.1.0), encoded by fabG.
- NADP + Protein dithiol <-> NADPH + H+ + Protein disulfide in the cytosol. protein-dithiol:NADP+ oxidoreductase (EC 1.8.1.8), encoded by BD_RS14905.
- O2 + 2 Isobutyryl-CoA -> 2 H2O + 2 Methacrylyl-CoA in the cytosol. 2-Methylpropanoyl-CoA:oxygen 2,3-oxidoreductase (EC 1.3.99.2), encoded by BD_RS08990 and BD_RS09940.
- Palmitoyl-CoA + 1-hexadecanoyl-sn-glycerol 3-phosphate -> CoA + 1,2-dihexadecanoyl-sn-glycerol 3-phosphate in the cytosol. palmitoyl-1-acylglycerol-3-phosphate O-acyltransferase (EC 2.3.1.51), encoded by BD_RS08410 and BD_RS01630 and BD_RS13245 and BD_RS12440.
- Malonyl-acyl-carrierprotein- + 10-methyl-undecanoyl-ACP -> CO2 + ACP + 12-methyl-3-oxo-tridecanoyl-ACP in the cytosol. 10-methyl-undecanoyl-ACP:malonyl-[acyl-carrier-protein] C-acyltransferase (decarboxylating) (EC 2.3.1.0), encoded by fabF and BD_RS09180.
- NADPH + H+ + 12-methyl-3-oxo-tridecanoyl-ACP <-> NADP + 12-methyl-3-hydroxy-tridecanoyl-ACP in the cytosol. 12-methyl-3-oxo-tridecanoyl-ACP:NADP+ oxidoreductase (EC 1.1.1.0), encoded by fabG.
- NAD + 4-Hydroxy-benzylalcohol -> NADH + H+ + p-Hydroxybenzaldehyde in the cytosol. 4-hydroxy-benzyl-alcohol dehydrogenase, no gene assigned.
- H2O + Adenosine 3-5-bisphosphate -> Phosphate + AMP in the cytosol. Adenosine 3',5'-bisphosphate 3'-phosphohydrolase (EC 3.1.3.7), no gene assigned.
- 2 H2O + NADP + H+ + 2 Citrulline + 2 NO -> NADPH + 3 O2 + 2 L-Arginine in the cytosol. L-Arginine,NADPH:oxygen oxidoreductase (nitric-oxide-forming) (EC 1.14.13.39), no gene assigned.
- O2 + 2 2-Octaprenylphenol -> 2 2-Octaprenyl-6-hydroxyphenol in the cytosol. 2-octaprenylphenol hydroxylase, no gene assigned.
- O2 + 2-Octaprenyl-6-methoxyphenol -> H2O + 2-Octaprenyl-6-methoxy-1,4-benzoquinone in the cytosol. 2-octaprenyl-6-methoxyphenol hydroxylase, no gene assigned.
- H2O + trdox + Peptide-L-methionine <-> trdrd + Peptide-L-methionine (R)-S-oxide in the cytosol. peptide-methionine:thioredoxin-disulfide S-oxidoreductase (EC 1.8.4.12), encoded by msrB and msrB.
- H2O2 + trdrd -> 2 H2O + trdox in the cytosol. hydrogen peroxide reductase (thioredoxin) (EC 1.11.1.-), encoded by BD_RS00810 and trxA.
- S-Adenosyl-homocysteine + H+ + tRNA TpsiC -> S-Adenosyl-L-methionine + tRNA UpsiC in the cytosol. S-Adenosyl-L-methionine:tRNA (uracil-5-)-methyltransferase (EC 2.1.1.35), no gene assigned.
- 5-10-Methylenetetrahydrofolate + FADH2 + tRNA UpsiC -> FAD + H+ + Tetrahydrofolate + tRNA TpsiC in the cytosol. 5,10-Methylenetetrahydrofolate:tRNA-UpsiC (uracil-5-)-methyltransferase (EC 2.1.1.74), no gene assigned.